Path2Models BMID000000142393: beta-Alanine metabolism
Organism: Actinoplanes sp. (strain ATCC 31044 / CBS 674.73 / SE50/110)
8 reactions and 9 genes.
The model assigns no subsystems; reactions are grouped by the KEGG pathway of their KEGG reaction, so a group may be only a fragment of its pathway. Arrows are two-way because the pipeline did not curate directions.

1. 3-Hydroxypropionyl-CoA hydro-lyase (MNXR4458_i), EC 4.2.1.116, 4.2.1.17
   H2O + acryloyl-CoA(4-) <-> 3-hydroxypropanoyl-CoA(4-)  (intracellular)
   Genes: ACPL_2500 or ACPL_4503

2. (R)-Pantoate:beta-alanine ligase (AMP-forming) (MNXR4088_i), EC 6.3.2.1
   H(+) + diphosphate(3-) + AMP + (R)-pantothenate <-> beta-alanine zwitterion + ATP + (R)-pantoate  (intracellular)
   Genes: ACPL_8064

3. beta-alanine:2-oxoglutarate aminotransferase (MNXR32735_i), EC 2.6.1.19, 2.6.1.55
   3-oxopropanoate + L-glutamate <-> beta-alanine zwitterion + 2-oxoglutarate  (intracellular)
   Genes: ACPL_2463 or ACPL_4080

4. L-aspartate 1-carboxy-lyase (beta-alanine-forming) (MNXR855_i), EC 4.1.1.11, 4.1.1.15
   H(+) + L-aspartate(1-) <-> CO(2) + beta-alanine zwitterion  (intracellular)
   Genes: ACPL_4149 or ACPL_8063

5. L-Alanine:3-oxopropanoate aminotransferase (MNXR738_i), EC 2.6.1.18
   3-oxopropanoate + L-alanine zwitterion <-> beta-alanine zwitterion + pyruvate  (intracellular)
   Genes: ACPL_2463 or ACPL_4080

6. 3-Oxopropanoate:NAD+ oxidoreductase (decarboxylating, CoA-acetylating) (MNXR3607_i), EC 1.2.1.-, 1.2.1.18, 1.2.1.27
   CoA + 3-oxopropanoate + NAD(+) <-> NADH(2-) + CO(2) + acetyl-CoA(4-)  (intracellular)
   Genes: ACPL_2462

7. 3-Oxopropanoate:NADP+ oxidoreductase (decarboxylating, CoA-acetylating) (MNXR5704_i), EC 1.2.1.-, 1.2.1.18
   CO(2) + acetyl-CoA(4-) + NADPH <-> CoA + 3-oxopropanoate + NADP(+)  (intracellular)
   Genes: ACPL_2462

8. primary-amine oxidase (MNXR17_i), EC 1.4.3.21, 1.4.3.22, 1.4.3.6
   H2O + propane-1,3-diamine + dioxygen <-> NH4(+) + hydrogen peroxide + 3-ammoniopropanal  (intracellular)
   Genes: ACPL_3926